One subsystem of Bifidobacterium_breve (ChildrenGutMicrobialGEMs), a genome-scale metabolic model of Bifidobacterium breve: 13 reactions.

1. O-Acetyl-L-homoserine succinate-lyase (adding cysteine), EC 2.5.1.48
   O-Acetyl-L-homoserine + L-Cysteine <=> Acetate + Cystathionine  (cyrosol)

2. S-Adenosyl-L-homocysteine homocysteinylribohydrolase, EC 3.2.2.9
   H2O + S-Adenosyl-homocysteine <=> Adenine + S-Ribosylhomocysteine  (cyrosol)

3. Methylthioadenosine methylthioribohydrolase, EC 3.2.2.16
   H2O + 5-Methylthioadenosine <=> Adenine + 5-Methylthio-D-ribose  (cyrosol)

4. Succinyl-CoA:L-homoserine O-succinyltransferase, EC 2.3.1.46
   L-Homoserine + Succinyl-CoA => CoA + O-Succinyl-L-homoserine  (cyrosol)

5. O-Succinyl-L-homoserine succinate-lyase (adding cysteine), EC 2.5.1.48
   H2O + O-Succinyl-L-homoserine => H+ + Succinate + NH3 + 2-Oxobutyrate  (cyrosol)

6. O-Succinyl-L-homoserine succinate-lyase (adding cysteine), EC 2.5.1.-
   H2S + O-Succinyl-L-homoserine => H+ + Homocysteine + Succinate  (cyrosol)

7. 5-Methyltetrahydropteroyltri-L-glutamate:L-homocysteine, EC 2.1.1.14
   Homocysteine + 5-Methyltetrahydropteroyltri-L-glutamate <=> L-Methionine + Tetrahydropteroyltri-L-glutamate  (cyrosol)

8. ATP:L-methione S-adenosyltransferase, EC 2.5.1.6
   ATP + H2O + L-Methionine => PPi + Phosphate + S-Adenosyl-L-methionine  (cyrosol)

9. L-methionine:oxidized-thioredoxin S-oxidoreductase, EC 1.8.4.13
   H2O + trdox + L-Methionine <=> trdrd + L-Methionine S-oxide  (cyrosol)

10. O-Acetyl-L-homoserine acetate-lyase (adding methanethiol), EC 2.5.1.49
   O-Acetyl-L-homoserine + H2S2O3 + trdrd => Acetate + trdox + Homocysteine + Sulfite  (cyrosol)

11. L-Cysteine L-homocysteine-lyase (deaminating), EC 4.1.99.1
   H2O + L-Cysteine => H2S + Pyruvate + NH3  (cyrosol)

12. O-Acetyl-L-homoserine acetate-lyase (adding methanethiol), EC 2.5.1.49
   O-Acetyl-L-homoserine + H2S => H+ + Acetate + Homocysteine  (cyrosol)

13. S-Adenosyl-L-homocysteine hydrolase, EC 3.3.1.1
   H2O + S-Adenosyl-homocysteine => Homocysteine + Adenosine  (cyrosol)
   Genes: unknown gene

Subsystem: Cysteine and methionine metabolism